A KEGG organism pathway
Organism: Pantoea vagans FDAARGOS_160 (Prokaryotes > Bacteria > Enterobacteria > Pantoea)
Genes are placed on KEGG's reference pathway by orthology. The organism may not use every step.

## Reactions
L-Leucine <=> 4-Methyl-2-oxopentanoate. L-Leucine + 2-Oxoglutarate <=> 4-Methyl-2-oxopentanoate + L-Glutamate (R01090, EC 2.6.1.42). Catalysed by branched-chain amino acid aminotransferase: AL522_03700.
Enzyme N6-(dihydrolipoyl)lysine => Enzyme N6-(lipoyl)lysine. Enzyme N6-(dihydrolipoyl)lysine + NAD+ <=> Enzyme N6-(lipoyl)lysine + NADH + H+ (R07618, EC 1.8.1.4). Catalysed by dihydrolipoyl dehydrogenase: lpdA (AL522_07705).
2-Methylbut-2-enoyl-CoA => (2S,3S)-3-Hydroxy-2-methylbutanoyl-CoA. (2S,3S)-3-Hydroxy-2-methylbutanoyl-CoA <=> 2-Methylbut-2-enoyl-CoA + H2O (R04204, EC 4.2.1.17). Catalysed by 3-hydroxyacyl-CoA dehydrogenase / enoyl-CoA hydratase / 3-hydroxybutyryl-CoA epimerase: AL522_17765; 3-hydroxyacyl-CoA dehydrogenase / enoyl-CoA hydratase / 3-hydroxybutyryl-CoA epimerase / enoyl-CoA isomerase: AL522_05340.
(2S,3S)-3-Hydroxy-2-methylbutanoyl-CoA <=> 2-Methylacetoacetyl-CoA. (2S,3S)-3-Hydroxy-2-methylbutanoyl-CoA + NAD+ <=> 2-Methylacetoacetyl-CoA + NADH + H+ (R04203, EC 1.1.1.35). Catalysed by 3-hydroxyacyl-CoA dehydrogenase / enoyl-CoA hydratase / 3-hydroxybutyryl-CoA epimerase: AL522_17765; 3-hydroxyacyl-CoA dehydrogenase / enoyl-CoA hydratase / 3-hydroxybutyryl-CoA epimerase / enoyl-CoA isomerase: AL522_05340.
2-Methylacetoacetyl-CoA => Propanoyl-CoA + Acetyl-CoA. Propanoyl-CoA + Acetyl-CoA <=> CoA + 2-Methylacetoacetyl-CoA (R00927, EC 2.3.1.16). Catalysed by acetyl-CoA acyltransferase: AL522_05335, AL522_17770.
Acetyl-CoA <=> Acetoacetyl-CoA. 2 Acetyl-CoA <=> CoA + Acetoacetyl-CoA (R00238, EC 2.3.1.16). Catalysed by acetyl-CoA acyltransferase: AL522_05335, AL522_17770.
2-Methylprop-2-enoyl-CoA => (S)-3-Hydroxyisobutyryl-CoA. 2-Methylprop-2-enoyl-CoA + H2O <=> (S)-3-Hydroxyisobutyryl-CoA (R04224, EC 4.2.1.17). Catalysed by 3-hydroxyacyl-CoA dehydrogenase / enoyl-CoA hydratase / 3-hydroxybutyryl-CoA epimerase: AL522_17765; 3-hydroxyacyl-CoA dehydrogenase / enoyl-CoA hydratase / 3-hydroxybutyryl-CoA epimerase / enoyl-CoA isomerase: AL522_05340.
(S)-3-Hydroxyisobutyrate <=> (S)-Methylmalonate semialdehyde. (S)-3-Hydroxyisobutyrate + NAD+ <=> (S)-Methylmalonate semialdehyde + NADH + H+ (R05066, EC 1.1.1.31). Catalysed by 3-hydroxyisobutyrate dehydrogenase: AL522_13660.
(S)-Methylmalonate semialdehyde => Methylmalonate. (S)-Methylmalonate semialdehyde + NAD+ + H2O <=> Methylmalonate + NADH + H+ (R03869, EC 1.2.1.3). Catalysed by aldehyde dehydrogenase (NAD+): AL522_16370.
3-Methylcrotonyl-CoA <=> 3-Hydroxyisovaleryl-CoA. 3-Hydroxyisovaleryl-CoA <=> 3-Methylcrotonyl-CoA + H2O (R04137, EC 4.2.1.17). Catalysed by 3-hydroxyacyl-CoA dehydrogenase / enoyl-CoA hydratase / 3-hydroxybutyryl-CoA epimerase: AL522_17765; 3-hydroxyacyl-CoA dehydrogenase / enoyl-CoA hydratase / 3-hydroxybutyryl-CoA epimerase / enoyl-CoA isomerase: AL522_05340.
L-Valine <=> 3-Methyl-2-oxobutanoic acid. L-Valine + 2-Oxoglutarate <=> 3-Methyl-2-oxobutanoic acid + L-Glutamate (R01214, EC 2.6.1.42). Catalysed by branched-chain amino acid aminotransferase: AL522_03700.
2-Methyl-3-oxopropanoate => Propanoyl-CoA. 2-Methyl-3-oxopropanoate + CoA + NAD+ <=> Propanoyl-CoA + CO2 + NADH + H+ (R00922, EC 1.2.1.27). Catalysed by malonate-semialdehyde dehydrogenase (acetylating) / methylmalonate-semialdehyde dehydrogenase: mmsA (AL522_22280).
L-Isoleucine <=> (S)-3-Methyl-2-oxopentanoic acid. L-Isoleucine + 2-Oxoglutarate <=> (S)-3-Methyl-2-oxopentanoic acid + L-Glutamate (R02199, EC 2.6.1.42). Catalysed by branched-chain amino acid aminotransferase: AL522_03700.
L-3-Aminoisobutanoate <=> (S)-Methylmalonate semialdehyde. L-3-Aminoisobutanoate + 2-Oxoglutarate <=> (S)-Methylmalonate semialdehyde + L-Glutamate (R04188, EC 2.6.1.22). Catalysed by 4-aminobutyrate aminotransferase / (S)-3-amino-2-methylpropionate transaminase / 5-aminovalerate transaminase: gabT (AL522_16315).

The pathway described above: Valine, leucine and isoleucine degradation - Pantoea vagans FDAARGOS_160
KEGG pathway pagg00280
Class: Metabolism > Amino acid metabolism
